A KEGG organism pathway
Organism: Synechocystis sp. IPPAS B-1465 (Prokaryotes > Bacteria > Cyanobacteriota > Synechocystis)
The steps and any description are KEGG's general ones. This genome's genes are matched to them by orthology.

Reactions
- L-Selenocysteine => L-Alanine + Hydrogen selenide. L-Selenocysteine + Reduced acceptor <=> Hydrogen selenide + L-Alanine + Acceptor (R03599, EC 4.4.1.16). Catalysed by cysteine desulfurase / selenocysteine lyase: C7I86_13520.
- Selenate => Adenylyl selenate. ATP + Selenate <=> Diphosphate + Adenylyl selenate (R04929, EC 2.7.7.4). Catalysed by sulfate adenylyltransferase: sat (C7I86_09165).
- Selenohomocysteine => L-Selenomethionine. Selenohomocysteine + 5-Methyltetrahydropteroyltri-L-glutamate <=> L-Selenomethionine + Tetrahydropteroyltri-L-glutamate (R09365, EC 2.1.1.13). Catalysed by 5-methyltetrahydrofolate--homocysteine methyltransferase: metH (C7I86_12950).
- L-Selenomethionine => Selenomethionyl-tRNA(Met). ATP + L-Selenomethionine + tRNA(Met) <=> AMP + Diphosphate + Selenomethionyl-tRNA(Met) (R04773, EC 6.1.1.10). Catalysed by methionyl-tRNA synthetase: C7I86_12595.
- Selenite => Hydrogen selenide. Hydrogen selenide + 3 NADP+ + 3 H2O <=> Selenite + 3 NADPH + 5 H+ (R03596, EC 1.8.1.9). Catalysed by thioredoxin reductase (NADPH): C7I86_16590.
- Methylselenic acid => Methaneselenol. 2 NADPH + 2 H+ + Methylselenic acid <=> 2 NADP+ + 2 H2O + Methaneselenol (R09372, EC 1.8.1.9). Catalysed by thioredoxin reductase (NADPH): C7I86_16590.

Name of this pathway: Selenocompound metabolism - Synechocystis sp. IPPAS B-1465
KEGG pathway syo00450
Class: Metabolism > Metabolism of other amino acids
